Afipia (asaldivar93/cobra): Exchange and demand reactions
Organism: an organism or community that the file does not name
105 reactions.

Boundary reactions, periplasm, both ways: H2O; CPD-17931.

Boundary reactions, cytosol, both ways: H2O; Acyl carrier protein; 5 Methyltetrahydropteroyltri L glutamate; Tetrahydropteroyltri L glutamate; Guanine34-in-tRNAs; S-Adenosyl-4-methylthio-2-oxobutanoate; Hpr-pi-phospho-L-histidines; Unsulfurated-Sulfur-Acceptors; a; LysW-C-Terminal-L-Glutamate; Cysteine-Desulfurase-L-cysteine; D-alanine-carrier-protein; Oxidized thioredoxin; Sulfur-Carrier-Proteins-ThiI; Thi-S; Fe4S4(+); (S)-2-Hydroxyglutarate.

Boundary reactions, periplasm, leaves the system: Sodium; Acyl carrier protein; Di trans poly cis Undecaprenyl diphosphate.

Boundary reactions, cytosol, leaves the system: Thymidine 5'-(trihydrogen diphosphate), P'-(6-deoxy-beta-L-mannopyranosyl) ester; 2-Acetamido-2-deoxy-D-glucose; 2,4,5,6-pyrimidinetetrol; Ethanolamine; Alcohol; (2R)-(-)-2-hydroxypropylamine; Inorganic triphosphate; Cysteine-Desulfurase-L-cysteine; Glycolaldehyde; Fe4S4(2+); Hydrogen peroxide; Hpr-Histidine; Diphosphate; Phosphate; Nicotinamide adenine dinucleotide; Nicotinamide adenine dinucleotide phosphate.

Boundary reactions, extracellular, leaves the system: L-ALPHA-ALANINE; ARG; ASN; L-ASPARTATE; CYS; GLT; GLN; HIS; GLY; ILE; LEU; LYS; PHE; PRO; SER; THR; TRP; TYR; VAL; RIBOSE-5P; FRUCTOSE-16-DIPHOSPHATE; FRUCTOSE-6P; GAP; CPD-2961; 2-KETO-3-DEOXY-6-P-GLUCONATE; G3P; PHOSPHO-ENOL-PYRUVATE; PYRUVATE; ACETYL-COA; SUC; MAL; FUM; CIT; GLYCERATE; PPI; THIAMINE-PYROPHOSPHATE; RIBOFLAVIN; ADENOSYLCOBALAMIN; Ubiquinols; CO-A; FMN; 10-FORMYL-THF; FAD; GLUTATHIONE; 2-OCTAPRENYLPHENOL; METHYLENE-THF; PYRIDOXAL_PHOSPHATE; S-ADENOSYLMETHIONINE; THF; Menaquinols; PROTOHEME; GDP-MANNOSE; Glycogens; SUCROSE; HYDROGEN-MOLECULE; ETOH; PROPIONATE; PROPANE-1-2-DIOL; CPD-10353; BUTANEDIOL; FORMATE; CARBON-DIOXIDE; ACET; BUTYRIC_ACID; CARBON-MONOXIDE; PUTRESCINE; Poly-Hydroxybutyrate.